53346.53 (emmamglass/Bacterial_Pathogens_GENRE_Database): Aminoacyl-tRNA biosynthesis
Organism: Enterococcus mundtii
21 reactions and 36 genes.
The model file names no subsystems; reactions are grouped by the subsystem or pathway that their identifiers have in BiGG, VMH, KEGG or MetaCyc, so a group may be only a fragment of its pathway.
The model names genes by KEGG entries, such as emu:EMQU_2870. These are probably homologs, not this organism's own genes.

1. L-Serine:tRNA(Ser) ligase (AMP-forming), EC 6.1.1.11
   tRNA(Ser) + ATP + L-Serine <-> L-Seryl-tRNA(Ser) + PPi + AMP + 2 H+  (cytosol)
   Genes: emu:EMQU_2870

2. L-Lysine:tRNALys ligase (AMP-forming), EC 6.1.1.6
   tRNA(Lys) + ATP + L-Lysine <-> L-Lysyl-tRNA + PPi + AMP  (cytosol)
   Genes: kit:CFP65_3821 or sng:SNE_A16900 or lmoi:VV02_09020 or ahk:NCTC10172_01115 or emu:EMQU_2702

3. Glycine:tRNA(Gly) ligase (AMP-forming), EC 6.1.1.14
   Glycine + tRNA(Gly) + ATP <-> Glycyl-tRNA(Gly) + PPi + AMP + H+  (cytosol)
   Genes: emu:EMQU_1912 or emu:EMQU_1913

4. Asparaginyl-Trna Synthetase, Miotchondrial, EC 6.1.1.22
   L-Asparagine + tRNA(Asn) + ATP <-> Asn-tRNA(Asn) + PPi + AMP + H+  (cytosol)
   Genes: emu:EMQU_1898

5. Asp-tRNA(Asn):L-glutamine amido-ligase (ADP-forming), EC 6.3.5.6
   ADP + Phosphate + L-Glutamate + 2 H+ + Asn-tRNA(Asn) <-> Asp-tRNA(Asn) + H2O + ATP + L-Glutamine  (cytosol)
   Genes: emu:EMQU_1604 or emu:EMQU_1603 or era:ERE_19120 or emu:EMQU_1605

6. Glu-Trna(Gln):L-Glutamine Amido-Ligase(Adp-Forming), EC 6.3.5.7
   Glu-tRNA(Gln) + H2O + ATP + L-Glutamine <-> Gln-tRNA(Gln) + ADP + Phosphate + L-Glutamate + H+  (cytosol)
   Genes: emu:EMQU_1604 or mru:mru_1426 or emu:EMQU_1603 or era:ERE_19120 or emu:EMQU_1605

7. Glutamate-Trna Ligase (Glutamyl-Trna Synthetase) (Glurs), Putative, EC 6.1.1.24
   tRNA(Gln) + ATP + L-Glutamate <-> PPi + AMP + Glu-tRNA(Gln)  (cytosol)
   Genes: emu:EMQU_2768

8. L-Leucine:tRNA(Leu) ligase (AMP-forming), EC 6.1.1.4
   L-Leucine + tRNA(Leu) + ATP <-> L-Leucyl-tRNA + PPi + AMP + H+  (cytosol)
   Genes: emu:EMQU_2683

9. L-Valine:tRNAVal ligase (AMP-forming), EC 6.1.1.9
   L-Valine + tRNA(Val) + ATP <-> L-Valyl-tRNA(Val) + PPi + AMP + H+  (cytosol)
   Genes: emu:EMQU_0696

10. Arginyl-tRNA synthetase, EC 6.1.1.19
   L-Arginine + tRNA(Arg) + ATP <-> L-Arginyl-tRNA + PPi + AMP + H+  (cytosol)
   Genes: emu:EMQU_1694

11. L-Proline:tRNA(Pro) ligase (AMP-forming), EC 6.1.1.15
   tRNA(Pro) + ATP + L-Proline <-> L-Prolyl-tRNA(Pro) + PPi + AMP + 2 H+  (cytosol)
   Genes: faa:HMPREF0389_01174 or emu:EMQU_1679

12. Histidyl-tRNA synthetase, EC 6.1.1.21
   L-Histidine + tRNA(His) + ATP <-> L-Histidyl-tRNA(His) + PPi + AMP + H+  (cytosol)
   Genes: emu:EMQU_2595

13. L-Cysteine:tRNA(Cys) ligase (AMP-forming), EC 6.1.1.16
   tRNA(Cys) + ATP + L-Cysteine <-> L-Cysteinyl-tRNA(Cys) + PPi + AMP + H+  (cytosol)
   Genes: emu:EMQU_2766 or mpu:MYPU_1770

14. Isoleucyl-tRNA synthetase, EC 6.1.1.5
   L-Isoleucine + tRNA(Ile) + ATP <-> L-Isoleucyl-tRNA(Ile) + PPi + AMP + H+  (cytosol)
   Genes: gxl:H845_2502 or emu:EMQU_0866

15. L-Tryptophan -tRNA(Trp) ligase (AMP-forming), EC 6.1.1.2
   L-Tryptophan + tRNA(Trp) + ATP <-> L-Tryptophanyl-tRNA(Trp) + PPi + AMP + H+  (cytosol)
   Genes: emu:EMQU_1249

16. Alanine---Trna Ligase, EC 6.1.1.7
   tRNA(Ala) + ATP + L-Alanine <-> L-Alanyl-tRNA + PPi + AMP + H+  (cytosol)
   Genes: emu:EMQU_1318

17. L-Phenylalanine:tRNA(Ala) ligase (AMP-forming), EC 6.1.1.20
   tRNA(Phe) + ATP + L-Phenylalanine <-> L-Phenylalanyl-tRNA(Phe) + PPi + AMP + H+  (cytosol)
   Genes: kit:CFP65_1165 or fro:AALO17_09170 or emu:EMQU_1247 or emu:EMQU_1248

18. L-Methionine:tRNAMet ligase (AMP-forming), EC 6.1.1.10
   tRNA(Met) + ATP + L-Methionine <-> PPi + AMP + H+ + L-Methionyl-tRNA  (cytosol)
   Genes: emu:EMQU_0627

19. L-Threonine:tRNA(Thr) ligase (AMP-forming), EC 6.1.1.3
   L-Threonine + tRNA(Thr) + ATP <-> L-Threonyl-tRNA(Thr) + PPi + AMP + 2 H+  (cytosol)
   Genes: emu:EMQU_0993

20. L-Tyrosine:tRNA(Tyr) ligase (AMP-forming), EC 6.1.1.1
   tRNA(Tyr) + ATP + L-Tyrosine <-> L-Tyrosyl-tRNA(Tyr) + PPi + AMP + H+  (cytosol)
   Genes: mbc:MYB_02065 or emu:EMQU_0383

21. Aspartyl-tRNA synthetase, EC 6.1.1.12, 6.1.1.23
   tRNA(Asp) + ATP + L-Aspartate <-> L-Aspartyl-tRNA(Asp) + PPi + AMP + H+  (cytosol)
   Genes: emu:EMQU_2594